S60_minglc_871_04-11-2021 (andreas-wagner-uzh/community-assembly-2022): Ascorbate and aldarate metabolism
Organism: an organism or community that the file does not name
5 reactions.
The model file names no subsystems; reactions are grouped by the subsystem or pathway that their identifiers have in BiGG, VMH, KEGG or MetaCyc, so a group may be only a fragment of its pathway.

- H2O + Glucurone <=> glcur in the cytosol. D-Glucuronolactone lactonohydrolase, no gene assigned.
- H2O + L-Arabinono-1,4-lactone <=> L-Arabinonate in the cytosol. L-Arabinono-1,4-lactone lactonohydrolase, no gene assigned.
- L-Arabinonate <=> H2O + 2-Dehydro-3-deoxy-L-pentonate in the cytosol. L-Arabinonate hydro-lyase, no gene assigned.
- 2-Dehydro-3-deoxy-L-pentonate <=> Pyruvate + gcald in the cytosol. 2-Dehydro-3-deoxy-L-pentanoate glycolaldehyde, no gene assigned.
- galctn-L => H2O + L-Galactono-1,4-lactone in the cytosol. rxn07495, no gene assigned.